lipid IVA biosynthesis (H. pylori) in an organism or community that the file does not name
Subsystem of GCA_003269275.1 (dienerlab/2026_strain_course), a genome-scale metabolic model of an organism or community that the file does not name. It holds 3 reactions and 3 genes.

reaction | equation | compartment | EC | gene rule | PMID
UDP-3-O-[(3R)-3-hydroxymyristoyl]-N-acetylglucosamine amidohydrolase | H2O + UDP-3-O-(beta-hydroxymyristoyl)-N-acetylglucosamine <-> Acetate + UDP-3-O-(beta-hydroxymyristoyl)-D-glucosamine | cytosol | 3.5.1.108 | QLTS01000005_1_66 | -
UDP-2,3-bis(3-hydroxytetradecanoyl)glucosamine:2,3-bis-(3-hydroxytetradecanoyl)-alpha-D-glucosaminyl-1-phosphate 2,3-bis(3-hydroxytetradecanoyl)-glucosaminyltransferase | UDP-2,3-bis(3-hydroxytetradecanoyl)glucosamine + Lipid X <-> UDP + Lipid A disaccharide | cytosol | 2.4.1.182 | QLTS01000005_1_62 | -
ATP:2,3,2',3'-tetrakis(3-hydroxytetradecanoyl)-D-glucosaminyl-beta-D-1,6-glucosaminyl-alpha-phosphate 4-O'-phosphotransferase | ATP + Lipid A disaccharide -> H+ + ADP + Lipid IV(A) | cytosol | 2.7.1.130 | QLTS01000005_1_60 | -

Genes: QLTS01000005_1_66, QLTS01000005_1_62, QLTS01000005_1_60